Propanoate metabolism in Sphaerochaeta globosa str. Buddy
Subsystem of KBase model GCF_000190435.1, a genome-scale metabolic model of Sphaerochaeta globosa str. Buddy. It holds 3 reactions and 3 genes.
The model file names no subsystems; reactions are grouped by the subsystem or pathway that their identifiers have in BiGG, VMH, KEGG or MetaCyc, so a group may be only a fragment of its pathway.

1. propanoyl-CoA:formate C-propanoyltransferase, EC 2.3.1.-, 2.3.1.54
   CoA + 2-Oxobutyrate ⇌ Formate + Propionyl-CoA  (cytosol)
   Genes: SPIBUDDY_RS05360

2. propanoyl-CoA:phosphate propanoyltransferase, EC 2.3.1.-, 2.3.1.222, 2.3.1.8
   Phosphate + Propionyl-CoA ⇌ CoA + Propionyl phosphate  (cytosol)
   Genes: SPIBUDDY_RS10110

3. ATP:propanoate phosphotransferase, EC 2.7.2.1, 2.7.2.15
   ATP + Propionate ⇌ ADP + Propionyl phosphate  (cytosol)
   Genes: SPIBUDDY_RS08485

Genes: SPIBUDDY_RS05360, SPIBUDDY_RS10110, SPIBUDDY_RS08485